A KEGG organism pathway
Organism: Mycolicibacterium helvum (Prokaryotes > Bacteria > Actinomycetota > Mycolicibacterium)
Projected from a reference pathway through KEGG orthologs, so not all of it need apply to this organism.

[Reaction sequence 1 (genes listed for only part of it)]
Step 1: trans-Cinnamate => cis-3-(3-Carboxyethenyl)-3,5-cyclohexadiene-1,2-diol. trans-Cinnamate + Oxygen + NADH + H+ <=> cis-3-(3-Carboxyethenyl)-3,5-cyclohexadiene-1,2-diol + NAD+ (R06783, EC 1.14.12.19). Catalysed by 3-phenylpropionate/trans-cinnamate dioxygenase ferredoxin reductase component: MHEL_01500.
Step 2: cis-3-(3-Carboxyethenyl)-3,5-cyclohexadiene-1,2-diol => trans-2,3-Dihydroxycinnamate. Reaction R06785. No gene is listed for this step.
Step 3: From the substrate of step 1: trans-Cinnamate => trans-3-Hydroxycinnamate. Reaction R06781. No gene is listed for this step.
Step 4: trans-3-Hydroxycinnamate => trans-2,3-Dihydroxycinnamate. trans-3-Hydroxycinnamate + Oxygen + NADH + H+ <=> trans-2,3-Dihydroxycinnamate + H2O + NAD+ (R06787, EC 1.14.13.127). Catalysed by 3-(3-hydroxy-phenyl)propionate hydroxylase: mhpA_1 (MHEL_04990), mhpA_2 (MHEL_18190), mhpA_3 (MHEL_40910).
Step 5: trans-2,3-Dihydroxycinnamate => 2-Hydroxy-6-ketononatrienedioate. trans-2,3-Dihydroxycinnamate + Oxygen <=> 2-Hydroxy-6-ketononatrienedioate (R06788, EC 1.13.11.16). Catalysed by 2,3-dihydroxyphenylpropionate 1,2-dioxygenase: mhpB (MHEL_04980).
Step 6: 2-Hydroxy-6-ketononatrienedioate => 2-Hydroxy-2,4-pentadienoate. 2-Hydroxy-6-ketononatrienedioate + H2O <=> 2-Hydroxy-2,4-pentadienoate + Fumarate (R06789, EC 3.7.1.14). Catalysed by 2-hydroxy-6-oxonona-2,4-dienedioate hydrolase: MHEL_05000, MHEL_05460.
Step 7: 2-Hydroxy-2,4-pentadienoate => 4-Hydroxy-2-oxopentanoate. 2-Hydroxy-2,4-pentadienoate + H2O <=> 4-Hydroxy-2-oxopentanoate (R02601, EC 4.2.1.80). Catalysed by 2-keto-4-pentenoate hydratase: MHEL_01630, MHEL_28210, hsaE (MHEL_40930).
Step 8: 4-Hydroxy-2-oxopentanoate => Acetaldehyde. Acetaldehyde + Pyruvate <=> 4-Hydroxy-2-oxopentanoate (R00750, EC 4.1.3.39). Catalysed by 4-hydroxy 2-oxovalerate aldolase: MHEL_01570, bphI-2 (MHEL_28230), mhpE (MHEL_40950).
Step 9: Acetaldehyde => Acetyl-CoA. Acetaldehyde + CoA + NAD+ <=> Acetyl-CoA + NADH + H+ (R00228, EC 1.2.1.10). Catalysed by acetaldehyde dehydrogenase: mhpF_1 (MHEL_01560), mhpF_2 (MHEL_28220), mhpF_3 (MHEL_40940).

[Reaction sequence 2 (genes listed for only part of it)]
Step 1: Catechol => 2-Hydroxymuconate semialdehyde. Reaction R00816. No gene is listed for this step.
Step 2: 2-Hydroxymuconate semialdehyde => 2-Hydroxymuconate. 2-Hydroxymuconate semialdehyde + NAD+ + H2O <=> 2-Hydroxymuconate + NADH + H+ (R02762, EC 1.2.1.85). Catalysed by aminomuconate-semialdehyde/2-hydroxymuconate-6-semialdehyde dehydrogenase: MHEL_01580.
Step 3: 2-Hydroxymuconate <=> gamma-Oxalocrotonate (R03966, EC 5.3.2.6). Catalysed by 4-oxalocrotonate tautomerase: MHEL_01610.
Step 4: gamma-Oxalocrotonate => 2-Hydroxy-2,4-pentadienoate. gamma-Oxalocrotonate <=> 2-Hydroxy-2,4-pentadienoate + CO2 (R02602, EC 4.1.1.77). Catalysed by 2-oxo-3-hexenedioate decarboxylase: MHEL_01620.
Step 5: 2-Hydroxy-2,4-pentadienoate => 4-Hydroxy-2-oxopentanoate. Reaction R02601 (MHEL_01630, MHEL_28210, hsaE), as in step 7 of reaction sequence 1.
Step 6: 4-Hydroxy-2-oxopentanoate => Pyruvate + Acetaldehyde. Reaction R00750 (MHEL_01570, bphI-2, mhpE), as in step 8 of reaction sequence 1.
Step 7: Acetaldehyde => Acetyl-CoA. Reaction R00228 (mhpF_1, mhpF_2, mhpF_3), as in step 9 of reaction sequence 1.
Step 8: New starting compound: 4-Methylcatechol => 2-Hydroxy-5-methyl-cis,cis-muconic semialdehyde. Reaction R05295. No gene is listed for this step.
Step 9: 2-Hydroxy-5-methyl-cis,cis-muconic semialdehyde => 2-Hydroxy-5-methyl-cis,cis-muconate. 2-Hydroxy-5-methyl-cis,cis-muconic semialdehyde + NAD+ + H2O <=> 2-Hydroxy-5-methyl-cis,cis-muconate + NADH + H+ (R05353, EC 1.2.1.85). Catalysed by aminomuconate-semialdehyde/2-hydroxymuconate-6-semialdehyde dehydrogenase: MHEL_01580.
Step 10: 2-Hydroxy-5-methyl-cis,cis-muconate <=> 2-Oxo-5-methyl-cis-muconate (R05389, EC 5.3.2.6). Catalysed by 4-oxalocrotonate tautomerase: MHEL_01610.
Step 11: 2-Oxo-5-methyl-cis-muconate => 2-Hydroxy-cis-hex-2,4-dienoate. 2-Oxo-5-methyl-cis-muconate <=> 2-Hydroxy-cis-hex-2,4-dienoate + CO2 (R05374, EC 4.1.1.77). Catalysed by 2-oxo-3-hexenedioate decarboxylase: MHEL_01620.
Step 12: 2-Hydroxy-cis-hex-2,4-dienoate => 4-Hydroxy-2-oxohexanoic acid. Reaction R05864. No gene is listed for this step.
Step 13: 4-Hydroxy-2-oxohexanoic acid => Pyruvate + Propanal. Reaction R05298. No gene is listed for this step.
Step 14: Propanal => Propanoyl-CoA. Reaction R09097. No gene is listed for this step.

[Further reactions]
* E-Phenylitaconyl-CoA => (2S)-[(R)-Hydroxy(phenyl)methyl]succinyl-CoA. E-Phenylitaconyl-CoA + H2O <=> (2S)-[(R)-Hydroxy(phenyl)methyl]succinyl-CoA (R05599, EC 4.2.1.180). Catalysed by (E)-benzylidenesuccinyl-CoA hydratase: MHEL_51450.
* 2-Hydroxycyclohexane-1-carbonyl-CoA => 2-Oxocyclohexane-1-carbonyl-CoA. 2-Hydroxycyclohexane-1-carbonyl-CoA + NAD+ <=> 2-Oxocyclohexane-1-carbonyl-CoA + NADH + H+ (R05582, EC 1.1.1.-). Catalysed by 2-hydroxycyclohexanecarboxyl-CoA dehydrogenase: MHEL_23280, MHEL_43450, MHEL_52250.
* Succinate + 2-Hydroxy-2,4-pentadienoate => 2-Hydroxy-6-oxonona-2,4-diene-1,9-dioate. 2-Hydroxy-2,4-pentadienoate + Succinate <=> 2-Hydroxy-6-oxonona-2,4-diene-1,9-dioate + H2O (R02603, EC 3.7.1.14). Catalysed by 2-hydroxy-6-oxonona-2,4-dienedioate hydrolase: MHEL_05000, MHEL_05460.
* 2-Carboxy-2,5-dihydro-5-oxofuran-2-acetate => 2-Oxo-2,3-dihydrofuran-5-acetate. 2-Carboxy-2,5-dihydro-5-oxofuran-2-acetate <=> 2-Oxo-2,3-dihydrofuran-5-acetate + CO2 (R03470, EC 4.1.1.44). Catalysed by 4-carboxymuconolactone decarboxylase: MHEL_05650, MHEL_26870, pcaC_2 (MHEL_28920).
* Cyclohexanone => epsilon-Caprolactone. Cyclohexanone + Oxygen + NADPH + H+ <=> epsilon-Caprolactone + NADP+ + H2O (R02231, EC 1.14.13.22). Catalysed by cyclohexanone monooxygenase: MHEL_07900, MHEL_54040.
* epsilon-Caprolactone => 6-Hydroxyhexanoic acid. epsilon-Caprolactone + H2O <=> 6-Hydroxyhexanoic acid (R03751, EC 3.1.1.83). Catalysed by epsilon-lactone hydrolase: bah (MHEL_39610), MHEL_50710.
* 4-Hydroxyphenylacetate => 3,4-Dihydroxyphenylacetate. 4-Hydroxyphenylacetate + Oxygen + NADH + H+ <=> 3,4-Dihydroxyphenylacetate + NAD+ + H2O (R02698, EC 1.14.14.9). Catalysed by 4-hydroxyphenylacetate 3-monooxygenase: MHEL_41210.
* 3,4-Dihydroxy-9,10-secoandrosta-1,3,5(10)-triene-9,17-dione => 3-Hydroxy-5,9,17-trioxo-4,5:9,10-disecoandrosta-1(10),2-dien-4-oate. 3,4-Dihydroxy-9,10-secoandrosta-1,3,5(10)-triene-9,17-dione + Oxygen <=> 3-Hydroxy-5,9,17-trioxo-4,5:9,10-disecoandrosta-1(10),2-dien-4-oate (R04597, EC 1.13.11.25). Catalysed by 3,4-dihydroxy-9,10-secoandrosta-1,3,5(10)-triene-9,17-dione 4,5-dioxygenase: MHEL_27650, MHEL_50120, MHEL_50220.
* 3-Hydroxy-5,9,17-trioxo-4,5:9,10-disecoandrosta-1(10),2-dien-4-oate => 3-[(3aS,4S,7aS)-7a-Methyl-1,5-dioxo-octahydro-1H-inden-4-yl]propanoate. 3-Hydroxy-5,9,17-trioxo-4,5:9,10-disecoandrosta-1(10),2-dien-4-oate + H2O <=> 3-[(3aS,4S,7aS)-7a-Methyl-1,5-dioxo-octahydro-1H-inden-4-yl]propanoate + (2Z,4Z)-2-Hydroxyhexa-2,4-dienoate (R09883, EC 3.7.1.17). Catalysed by 4,5:9,10-diseco-3-hydroxy-5,9,17-trioxoandrosta-1(10),2-diene-4-oate hydrolase: MHEL_27640, MHEL_40900.
* 2,4-Dichlorophenol => 3,5-Dichlorocatechol. 2,4-Dichlorophenol + Oxygen + NADPH + H+ <=> 3,5-Dichlorocatechol + NADP+ + H2O (R03997, EC 1.14.13.20). Catalysed by 2,4-dichlorophenol 6-monooxygenase: MHEL_50940.
* 4-Chlorophenol => 4-Chlorocatechol. 4-Chlorophenol + Oxygen + NADPH + H+ <=> 4-Chlorocatechol + NADP+ + H2O (R05441, EC 1.14.13.20). Catalysed by 2,4-dichlorophenol 6-monooxygenase: MHEL_50940.
* (4R,7R)-4-Isopropenyl-7-methyl-2-oxo-oxepanone => (3R)-6-Hydroxy-3-isopropenyl-heptanoate. (4R,7R)-4-Isopropenyl-7-methyl-2-oxo-oxepanone + H2O <=> (3R)-6-Hydroxy-3-isopropenyl-heptanoate (R06390, EC 3.1.1.83). Catalysed by epsilon-lactone hydrolase: bah, MHEL_50710.
* 3-(3-Hydroxyphenyl)propanoic acid => 3-(2,3-Dihydroxyphenyl)propanoate. 3-(3-Hydroxyphenyl)propanoic acid + Oxygen + NADH + H+ <=> 3-(2,3-Dihydroxyphenyl)propanoate + H2O + NAD+ (R06786, EC 1.14.13.127). Catalysed by 3-(3-hydroxy-phenyl)propionate hydroxylase: mhpA_1, mhpA_2, mhpA_3.
* 3-(2,3-Dihydroxyphenyl)propanoate => 2-Hydroxy-6-oxonona-2,4-diene-1,9-dioate. 3-(2,3-Dihydroxyphenyl)propanoate + Oxygen <=> 2-Hydroxy-6-oxonona-2,4-diene-1,9-dioate (R04376, EC 1.13.11.16). Catalysed by 2,3-dihydroxyphenylpropionate 1,2-dioxygenase: mhpB.
* Phenylpropanoate => cis-3-(Carboxy-ethyl)-3,5-cyclo-hexadiene-1,2-diol. Phenylpropanoate + Oxygen + NADH + H+ <=> cis-3-(Carboxy-ethyl)-3,5-cyclo-hexadiene-1,2-diol + NAD+ (R06782, EC 1.14.12.19). Catalysed by 3-phenylpropionate/trans-cinnamate dioxygenase ferredoxin reductase component: MHEL_01500.
* 1-Hydroxymethylnaphthalene => 1-Naphthaldehyde. 1-Hydroxymethylnaphthalene + NAD+ <=> 1-Naphthaldehyde + NADH + H+ (R06917, EC 1.1.1.1). Catalysed by S-(hydroxymethyl)glutathione dehydrogenase / alcohol dehydrogenase: MHEL_07520, MHEL_28820, MHEL_37500; alcohol dehydrogenase, propanol-preferring: MHEL_34030, MHEL_52630, adhA (MHEL_53140).
* (2-Naphthyl)methanol => 2-Naphthaldehyde. (2-Naphthyl)methanol + NAD+ <=> 2-Naphthaldehyde + NADH + H+ (R06927, EC 1.1.1.1). Catalysed by S-(hydroxymethyl)glutathione dehydrogenase / alcohol dehydrogenase: MHEL_07520, MHEL_28820, MHEL_37500; alcohol dehydrogenase, propanol-preferring: MHEL_34030, MHEL_52630, adhA.

The pathway described above: Degradation of aromatic compounds - Mycolicibacterium helvum
KEGG pathway mhev01220
Class: Pathway map

Microorganisms are known to be capable of degrading diverse chemical substances including man-made chemicals in the environment that are mostly aromatic compounds. This diagram illustrates combination patterns of reaction modules for biodegradation of aromatic compounds, consisting of three main types of ring dihydroxylation modules, followed by meta- or ortho-cleavage modules, together with an optional preprocessing module for converting methyl group to carboxyl group on the aromatic ring.

[Modules complete in this genome]
* Trans-cinnamate degradation, trans-cinnamate => acetyl-CoA (M00545)
